One subsystem of 1196178.3 (emmamglass/PATHGENN), a genome-scale metabolic model of Listeria monocytogenes serotype 1/2a str. 98-2035: 64 reactions and 55 genes.
The model file names no subsystems; reactions are grouped by the subsystem or pathway that their identifiers have in BiGG, VMH, KEGG or MetaCyc, so a group may be only a fragment of its pathway.
Gene identifiers with a prefix, such as lmo:lmo1832, appear to be sequence matches in KEGG and can belong to other species.

1. ODCase, EC 4.1.1.23
   Orotidylic acid + H+ => CO2 + UMP  (cytosol)
   Genes: lmo:lmo1832

2. Rxnqt-4150, EC 3.1.3.5
   H2O + UMP => Uridine + Phosphate  (cytosol)
   Genes: bih:BIP78_1623 or pbut:DTO10_09525 or pdh:B9T62_01610 or lmr:LMR479A_0138

3. Cytidine Deaminase, EC 3.5.4.5
   H2O + H+ + Cytidine <=> NH3 + Uridine  (cytosol)
   Genes: lmo:lmo1463 or sagp:V193_04415

4. Uridine:Phosphate Alpha-D-Ribosyltransferase, EC 2.4.2.2, 2.4.2.3
   Phosphate + Uridine <=> Uracil + Ribose 1-phosphate  (cytosol)
   Genes: lmn:LM5578_2195

5. deoxyuridine:orthophosphate 2-deoxy-D-ribosyltransferase, EC 2.4.2.1, 2.4.2.23, 2.4.2.3
   Deoxyuridine + Phosphate <=> Uracil + deoxyribose-1-phosphate  (cytosol)
   Genes: lmo:lmo1856 or lmn:LM5578_2195 or lmn:LM5578_2154

6. UMP diphosphorylase, EC 2.4.2.9
   Uracil + PRPP => PPi + H+ + UMP  (cytosol)
   Genes: lmo:lmo1840 or lmo:lmo2538

7. Ump Kinase, EC 2.7.4.14, 2.7.4.22, 2.7.4.4
   ATP + H+ + UMP <=> ADP + UDP  (cytosol)
   Genes: lmo:lmo1939 or lmo:lmo1313

8. ITP:uridine 5'-phosphotransferase, EC 2.7.1.48
   ITP + Uridine <=> H+ + IDP + UMP  (cytosol)
   Genes: lmo:lmo1497

9. ITP:cytidine 5'-phosphotransferase, EC 2.7.1.48
   ITP + Cytidine <=> CMP + H+ + IDP  (cytosol)
   Genes: lmo:lmo1497

10. dUTP:uridine 5'-phosphotransferase, EC 2.7.1.48
   Uridine + dUTP <=> H+ + UMP + dUDP  (cytosol)
   Genes: lmo:lmo1497

11. dGTP:uridine 5'-phosphotransferase, EC 2.7.1.48
   dGTP + Uridine <=> H+ + UMP + dGDP  (cytosol)
   Genes: lmo:lmo1497

12. GTP:uridine 5'-phosphotransferase, EC 2.7.1.48
   GTP + Uridine <=> GDP + H+ + UMP  (cytosol)
   Genes: lmo:lmo1497

13. UTP:uridine 5'-phosphotransferase, EC 2.7.1.48
   UTP + Uridine <=> UDP + H+ + UMP  (cytosol)
   Genes: lmo:lmo1497

14. dCTP:uridine 5'-phosphotransferase, EC 2.7.1.48
   Uridine + dCTP <=> H+ + UMP + dCDP  (cytosol)
   Genes: lmo:lmo1497

15. dTTP:uridine 5'-phosphotransferase, EC 2.7.1.48
   Uridine + TTP <=> H+ + UMP + dTDP  (cytosol)
   Genes: lmo:lmo1497

16. ATP:uridine 5'-phosphotransferase, EC 2.7.1.48
   ATP + Uridine <=> ADP + H+ + UMP  (cytosol)
   Genes: lmo:lmo1497

17. dATP:uridine 5'-phosphotransferase, EC 2.7.1.48
   dATP + Uridine <=> H+ + UMP + dADP  (cytosol)
   Genes: lmo:lmo1497

18. dATP:cytidine 5'-phosphotransferase, EC 2.7.1.48
   dATP + Cytidine <=> CMP + H+ + dADP  (cytosol)
   Genes: lmo:lmo1497

19. Thymidylate Kinase, EC 2.7.4.12, 2.7.4.13, 2.7.4.9
   ATP + H+ + dTMP <=> dTDP + ADP  (cytosol)
   Genes: lmo:lmo2693

20. dTTP:cytidine 5'-phosphotransferase, EC 2.7.1.48
   TTP + Cytidine <=> CMP + H+ + dTDP  (cytosol)
   Genes: lmo:lmo1497

21. Dtdp Phosphotransferase, EC 2.7.4.6
   ATP + dTDP <=> ADP + TTP  (cytosol)
   Genes: lmo:lmo1929

22. dCDP nucleotidohydrolase, EC 3.6.1.12, 3.6.1.6
   dCDP + H2O => Phosphate + 2 H+ + dCMP  (cytosol)
   Genes: tgr:Tgr7_0591

23. 5'-Nucleotidase (Dcmp), EC 3.1.3.-, 3.1.3.5
   dCMP + H2O => Deoxycytidine + Phosphate  (cytosol)
   Genes: bih:BIP78_1623 or pbut:DTO10_09525 or pdh:B9T62_01610 or lmr:LMR479A_0138 or prq:CYG50_02685

24. Deoxycytidine aminohydrolase, EC 3.5.4.14, 3.5.4.5
   H2O + H+ + Deoxycytidine <=> NH3 + Deoxyuridine  (cytosol)
   Genes: lmo:lmo1463 or sagp:V193_04415

25. ATP:deoxyuridine 5'-phosphotransferase, EC 2.7.1.21
   ATP + Deoxyuridine <=> ADP + H+ + dUMP  (cytosol)
   Genes: lmn:LM5578_2739

26. 5'-Nucleotidase (Dump), EC 3.1.3.5
   dUMP + H2O => Phosphate + Deoxyuridine  (cytosol)
   Genes: bih:BIP78_1623 or pbut:DTO10_09525 or pdh:B9T62_01610 or lmr:LMR479A_0138 or prq:CYG50_02685

27. ATP:dUMP phosphotransferase, EC 2.7.4.4, 2.7.4.9
   ATP + H+ + dUMP <=> dUDP + ADP  (cytosol)
   Genes: lmo:lmo2693

28. 2'-Deoxyuridine 5'-diphosphate:oxidized-thioredoxin, EC 1.17.4.1
   UDP + trdrd <=> H2O + dUDP + trdox  (cytosol)
   Genes: lmo:lmo2155 or naa:Nps_03390 or lmo:lmo2154

29. dUTP:cytidine 5'-phosphotransferase, EC 2.7.1.48
   dUTP + Cytidine <=> CMP + H+ + dUDP  (cytosol)
   Genes: lmo:lmo1497

30. Dudp Phosphotransferase, EC 2.7.4.6
   ATP + dUDP <=> ADP + dUTP  (cytosol)
   Genes: lmo:lmo1929

31. Dutp Pyrophosphatase, EC 3.6.1.19, 3.6.1.23
   dUTP + H2O => PPi + 2 H+ + dUMP  (cytosol)
   Genes: ntr:B0W44_04475 or lmn:LM5578_1312 or lmn:LM5578_1838 or gct:GC56T3_0826

32. Dcmp Aminohydrolase, EC 3.5.4.12
   H2O + H+ + dCMP <=> NH3 + dUMP  (cytosol)
   Genes: lmn:LM5578_1625

33. 5,10-Methylenetetrahydrofolate:dUMP C-methyltransferase, EC 2.1.1.45
   5-10-Methylenetetrahydrofolate + dUMP => dTMP + Dihydrofolate  (cytosol)
   Genes: lmn:LM5578_2076

34. 5'-nucleotidase (dTMP), EC 3.1.3.35, 3.1.3.5
   dTMP + H2O => Thymidine + Phosphate  (cytosol)
   Genes: bih:BIP78_1623 or pbut:DTO10_09525 or pdh:B9T62_01610 or lmr:LMR479A_0138 or prq:CYG50_02685

35. Thymidine:Phosphate Deoxy-Alpha-D-Ribosyltransferase, EC 2.4.2.2, 2.4.2.4
   Phosphate + Thymidine <=> Thymine + deoxyribose-1-phosphate  (cytosol)
   Genes: lmn:LM5578_2195

36. 5-Methylcytosine aminohydrolase, EC 3.5.4.1
   5-Methylcytosine + H2O + H+ <=> Thymine + NH3  (cytosol)
   Genes: sfa:Sfla_2548

37. ATP:thymidine 5'-phosphotransferase, EC 2.7.1.21
   Thymidine + ATP <=> dTMP + ADP + H+  (cytosol)
   Genes: lmn:LM5578_2739

38. Thioredoxin Reductase (Nadph), EC 1.6.4.5, 1.8.1.9
   trdox + NADPH + H+ <=> trdrd + NADP  (cytosol)
   Genes: chg:AXF12_10775 or rop:ROP_71870 or lmo:lmo2478 or cte:CT1512 or hcv:FTV88_2844 or git:C6V83_10585 or mvq:MYVA_2637 or tfa:BW733_11380 or elm:ELI_0642

39. 2'-Deoxycytidine diphosphate:oxidized-thioredoxin 2'-oxidoreductase, EC 1.17.4.1
   CDP + trdrd <=> H2O + dCDP + trdox  (cytosol)
   Genes: lmo:lmo2155 or naa:Nps_03390 or lmo:lmo2154

40. Cytidylate Kinase, EC 2.7.4.14, 2.7.4.25
   ATP + H+ + dCMP <=> ADP + dCDP  (cytosol)
   Genes: lmo:lmo1939

41. dCTP:cytidine 5'-phosphotransferase, EC 2.7.1.48
   dCTP + Cytidine <=> CMP + H+ + dCDP  (cytosol)
   Genes: lmo:lmo1497

42. Dcdp Phosphotransferase, EC 2.7.4.6
   ATP + dCDP <=> ADP + dCTP  (cytosol)
   Genes: lmo:lmo1929

43. dCTP nucleotidohydrolase, EC 3.6.1.12, 3.6.1.65, 3.6.1.9
   dCTP + H2O => PPi + 2 H+ + dCMP  (cytosol)
   Genes: tgr:Tgr7_0591

44. dGTP:cytidine 5'-phosphotransferase, EC 2.7.1.48
   dGTP + Cytidine <=> CMP + H+ + dGDP  (cytosol)
   Genes: lmo:lmo1497

45. 5-ribosyluracil 5-phosphate synthetase, EC 3.2.-.-, 4.2.1.70
   Uracil + ribose-5-phosphate <=> H2O + Pseudouridine 5'-phosphate  (cytosol)
   Genes: lmo:lmo2340

46. ATP:pseudouridine 5'-phosphotransferase, EC 2.7.1.83
   Pseudouridine + ATP <=> Pseudouridine 5'-phosphate + ADP + H+  (cytosol)
   Genes: lmh:LMHCC_0265

47. Cytidine:orthophosphate alpha-D-ribosyltransferase, EC 2.4.2.2
   Cytosine + Ribose 1-phosphate => Phosphate + Cytidine  (cytosol)
   Genes: lmn:LM5578_2195

48. UTP:cytidine 5'-phosphotransferase, EC 2.7.1.48
   UTP + Cytidine <=> UDP + CMP + H+  (cytosol)
   Genes: lmo:lmo1497

49. ATP:cytidine 5'-phosphotransferase, EC 2.7.1.-, 2.7.1.213, 2.7.1.48
   ATP + Cytidine <=> ADP + CMP + H+  (cytosol)
   Genes: lmo:lmo1497

50. GTP:cytidine 5'-phosphotransferase, EC 2.7.1.-, 2.7.1.48
   GTP + Cytidine <=> GDP + CMP + H+  (cytosol)
   Genes: lmo:lmo1497

51. OPRT, EC 2.4.2.10
   PPi + H+ + Orotidylic acid <=> PRPP + Orotate  (cytosol)
   Genes: lmn:LM5578_2033

52. (S)-Dihydroorotate:Nad+ Oxidoreductase, EC 1.3.1.14, 1.3.3.2
   S-Dihydroorotate + NAD <=> NADH + H+ + Orotate  (cytosol)
   Genes: trl:A3L10_06880 or tsu:Tresu_2513 or lmo:lmo1833

53. 3-Hydroxypropionate:Nadp+ Oxidoreductase, EC 1.1.1.-, 1.1.1.298
   Hydracrylic acid + NADP <=> NADPH + H+ + 3-Oxopropanoate  (cytosol)
   Genes: kpd:CW740_11320 or lok:Loa_02425

54. Cytidine-5'-Monophosphate Phosphohydrolase, EC 3.1.3.5, 3.1.3.91
   CMP + H2O => Cytidine + Phosphate  (cytosol)
   Genes: bih:BIP78_1623 or pbut:DTO10_09525 or pdh:B9T62_01610 or lmr:LMR479A_0138

55. Cytidylate Kinase, EC 2.7.4.14, 2.7.4.25
   ATP + CMP + H+ <=> CDP + ADP  (cytosol)
   Genes: lmo:lmo1939

56. ATP:CDP phosphotransferase, EC 2.7.4.6
   ATP + CDP <=> ADP + CTP  (cytosol)
   Genes: lmo:lmo1929

57. Cytosine aminohydrolase, EC 3.5.4.1
   H2O + H+ + Cytosine => NH3 + Uracil  (cytosol)
   Genes: sfa:Sfla_2548

58. CARBPSYN-RXN, EC 6.3.5.5
   H2O + 2 ATP + L-Glutamine + H2CO3 => 2 ADP + Phosphate + L-Glutamate + 2 H+ + Carbamoylphosphate  (cytosol)
   Genes: lmo:lmo1835 or haxi:HAALTHF_04080n or lmo:lmo1836

59. ASPCARBTRANS-RXN, EC 2.1.3.2
   L-Aspartate + Carbamoylphosphate => N-Carbamoyl-L-aspartate + Phosphate + H+  (cytosol)
   Genes: lmn:LM5578_2040 or smag:AN936_04810

60. Dihydroorotase, EC 3.5.2.3
   H+ + N-Carbamoyl-L-aspartate <=> H2O + S-Dihydroorotate  (cytosol)
   Genes: lmn:LM5578_2039

61. ATP:UDP phosphotransferase, EC 2.7.4.6
   ATP + UDP <=> ADP + UTP  (cytosol)
   Genes: lmo:lmo1929

62. CTP synthase, EC 6.3.4.2
   UTP + H2O + ATP + L-Glutamine => ADP + Phosphate + L-Glutamate + CTP + 2 H+  (cytosol)
   Genes: hhm:BN341_18130 or lmo:lmo2559

63. Utp:Ammonia Ligase (Adp-Forming), EC 6.3.4.2
   ATP + NH3 + UTP => ADP + Phosphate + CTP + 2 H+  (cytosol)
   Genes: hhm:BN341_18130 or lmo:lmo2559

64. Atp:2'-Deoxy-5-Hydroxymethylcytidine-5'-Diphosphate Phosphotransferase, EC 2.7.4.6
   2'-Deoxy-5-hydroxymethylcytidine-5'-diphosphate + ATP <=> 2'-Deoxy-5-hydroxymethylcytidine-5'-triphosphate + ADP  (cytosol)
   Genes: lmo:lmo1929

Subsystem: Pyrimidine metabolism